Pathway: Terpenoid backbone biosynthesis - Staphylococcus aureus subsp. aureus 55/2053
KEGG pathway saua00900
Organism: Staphylococcus aureus subsp. aureus 55/2053 (Prokaryotes > Bacteria > Bacilli > Staphylococcus)
The steps and any description are KEGG's general ones. This genome's genes are matched to them by orthology.
Class: Metabolism > Metabolism of terpenoids and polyketides

Terpenoids, also known as isoprenoids, are a large class of natural products consisting of isoprene (C5) units. There are two biosynthetic pathways, the mevalonate pathway and the non-mevalonate pathway or the MEP/DOXP pathway, for the terpenoid building blocks: isopentenyl diphosphate (IPP) and dimethylallyl diphosphate (DMAPP). The action of prenyltransferases then generates higher-order building blocks: geranyl diphosphate (GPP), farsenyl diphosphate (FPP), and geranylgeranyl diphosphate (GGPP), which are the precursors of monoterpenoids (C10), sesquiterpenoids (C15), and diterpenoids (C20), respectively. Condensation of these building blocks gives rise to the precursors of sterols (C30) and carotenoids (C40). The MEP/DOXP pathway is absent in higher animals and fungi, but in green plants the MEP/DOXP and mevalonate pathways co-exist in separate cellular compartments. The MEP/DOXP pathway, operating in the plastids, is responsible for the formation of essential oil monoterpenes and linalyl acetate, some sesquiterpenes, diterpenes, and carotenoids and phytol. The mevalonate pathway, operating in the cytosol, gives rise to triterpenes, sterols, and most sesquiterpenes.

## C10-C20 isoprenoid biosynthesis, bacteria (module M00364, complete in this genome)
Step 1: Dimethylallyl diphosphate + Isopentenyl diphosphate => Geranyl diphosphate. Dimethylallyl diphosphate + Isopentenyl diphosphate <=> Diphosphate + Geranyl diphosphate (R01658, EC 2.5.1.1). Catalysed by geranylgeranyl diphosphate synthase, type II: SAAG_01436.
Step 2: Geranyl diphosphate + Isopentenyl diphosphate => trans,trans-Farnesyl diphosphate. Geranyl diphosphate + Isopentenyl diphosphate <=> Diphosphate + trans,trans-Farnesyl diphosphate (R02003, EC 2.5.1.10). Catalysed by geranylgeranyl diphosphate synthase, type II: SAAG_01436.
Step 3: trans,trans-Farnesyl diphosphate + Isopentenyl diphosphate => Geranylgeranyl diphosphate. trans,trans-Farnesyl diphosphate + Isopentenyl diphosphate <=> Diphosphate + Geranylgeranyl diphosphate (R02061, EC 2.5.1.29). Catalysed by geranylgeranyl diphosphate synthase, type II: SAAG_01436.

## C5 isoprenoid biosynthesis, mevalonate pathway (module M00095, partly present)
Step 1: Acetyl-CoA <=> Acetoacetyl-CoA. 2 Acetyl-CoA <=> CoA + Acetoacetyl-CoA (R00238, EC 2.3.1.9). Catalysed by acetyl-CoA C-acetyltransferase: SAAG_00842, SAAG_00997.
Step 2: Acetoacetyl-CoA + Acetyl-CoA => (S)-3-Hydroxy-3-methylglutaryl-CoA. (S)-3-Hydroxy-3-methylglutaryl-CoA + CoA <=> Acetyl-CoA + H2O + Acetoacetyl-CoA (R01978, EC 2.3.3.10). Catalysed by hydroxymethylglutaryl-CoA synthase: SAAG_00367.
Step 3: (S)-3-Hydroxy-3-methylglutaryl-CoA => (R)-Mevalonate. Reaction R02082. No gene is listed for this step.
Step 4: (R)-Mevalonate => (R)-5-Phosphomevalonate. ATP + (R)-Mevalonate <=> ADP + (R)-5-Phosphomevalonate (R02245, EC 2.7.1.36). Catalysed by mevalonate kinase: SAAG_01012.
Step 5: (R)-5-Phosphomevalonate => (R)-5-Diphosphomevalonate. ATP + (R)-5-Phosphomevalonate <=> ADP + (R)-5-Diphosphomevalonate (R03245, EC 2.7.4.2). Catalysed by phosphomevalonate kinase: SAAG_01014.
Step 6: (R)-5-Diphosphomevalonate => Isopentenyl diphosphate. ATP + (R)-5-Diphosphomevalonate <=> ADP + Orthophosphate + Isopentenyl diphosphate + CO2 (R01121, EC 4.1.1.33). Catalysed by diphosphomevalonate decarboxylase: SAAG_01013.
Step 7: Isopentenyl diphosphate <=> Dimethylallyl diphosphate (R01123, EC 5.3.3.2). Catalysed by isopentenyl-diphosphate Delta-isomerase: SAAG_00172.

## Further reactions
(S)-3-Hydroxy-3-methylglutaryl-CoA <=> (R)-Mevalonate. (R)-Mevalonate + CoA + 2 NAD+ <=> (S)-3-Hydroxy-3-methylglutaryl-CoA + 2 NADH + 2 H+ (R02081, EC 1.1.1.88). Catalysed by hydroxymethylglutaryl-CoA reductase: SAAG_00366.
trans,trans-Farnesyl diphosphate => di-trans,poly-cis-Undecaprenyl diphosphate. trans,trans-Farnesyl diphosphate + 8 Isopentenyl diphosphate <=> di-trans,poly-cis-Undecaprenyl diphosphate + 8 Diphosphate (R06447, EC 2.5.1.31). Catalysed by undecaprenyl diphosphate synthase: SAAG_01858.
trans,trans-Farnesyl diphosphate => all-trans-Heptaprenyl diphosphate. trans,trans-Farnesyl diphosphate + 4 Isopentenyl diphosphate <=> all-trans-Heptaprenyl diphosphate + 4 Diphosphate (R09247, EC 2.5.1.30). Catalysed by heptaprenyl diphosphate synthase component 1: SAAG_02080; heptaprenyl diphosphate synthase component 2: SAAG_02078.

## Compounds on the reference map, across all species
Pyruvate; Acetyl-CoA; D-Glyceraldehyde 3-phosphate; Isopentenyl diphosphate; Dimethylallyl diphosphate; Acetoacetyl-CoA; Geranyl diphosphate; Geranylgeranyl diphosphate; (S)-3-Hydroxy-3-methylglutaryl-CoA; (R)-Mevalonate; trans,trans-Farnesyl diphosphate; (R)-5-Phosphomevalonate; (2E,6E)-Farnesol; (R)-5-Diphosphomevalonate; all-trans-Hexaprenyl diphosphate; cis-1,4-Polyisoprene; 2-trans,6-trans-Farnesal; all-trans-Nonaprenyl diphosphate; all-trans-Octaprenyl diphosphate; all-trans-Heptaprenyl diphosphate; all-trans-Pentaprenyl diphosphate; Protein C-terminal S-farnesyl-L-cysteine; di-trans,poly-cis-Undecaprenyl diphosphate; Protein C-terminal S-farnesyl-L-cysteine methyl ester; Phytyl diphosphate; ditrans,polycis-Polyprenyl diphosphate; Polyprenol; 2-C-Methyl-D-erythritol 4-phosphate; 4-(Cytidine 5'-diphospho)-2-C-methyl-D-erythritol; 2-Phospho-4-(cytidine 5'-diphospho)-2-C-methyl-D-erythritol; 1-Deoxy-D-xylulose 5-phosphate; 2-C-Methyl-D-erythritol 2,4-cyclodiphosphate; 1-Hydroxy-2-methyl-2-butenyl 4-diphosphate; Isoprene; 2-cis,6-trans-Farnesyl diphosphate; all-trans-Decaprenyl diphosphate; trans,octacis-Decaprenyl diphosphate; Farnesylcysteine; 2-cis,6-cis-Farnesyl diphosphate; tritrans,heptacis-Undecaprenyl diphosphate; trans,polycis-Polyprenyl diphosphate; S-Farnesyl protein; trans,trans-Farnesyl phosphate; Isopentenyl phosphate; (R)-Mevalonate 3-phosphate; (R)-Mevalonate 3,5-bisphosphate; trans-Anhydromevalonate 5-phosphate

## Modules complete in this genome
C10-C20 isoprenoid biosynthesis, bacteria (M00364)

## Related pathways
Glycolysis / Gluconeogenesis; Ubiquinone and other terpenoid-quinone biosynthesis; Cysteine and methionine metabolism; Carotenoid biosynthesis
